A KEGG organism pathway
Organism: Planococcus sp. PAMC 21323 (Prokaryotes > Bacteria > Bacilli > Planococcus)
The steps and any description are KEGG's general ones. This genome's genes are matched to them by orthology.

[Reactions]
Gangliotriaosylceramide-II3 sulfate => Lactosylceramide sulfate. Gangliotriaosylceramide-II3 sulfate + H2O <=> Lactosylceramide sulfate + N-Acetyl-D-galactosamine (R12963, EC 3.2.1.52). Catalysed by hexosaminidase: Plano_2664.
Globoside => alpha-D-Galactosyl-(1->4)-beta-D-galactosyl-(1->4)-beta-D-glucosyl-(1<->1)-ceramide. alpha-D-Galactosyl-(1->4)-beta-D-galactosyl-(1->4)-beta-D-glucosyl-(1<->1)-ceramide + N-Acetyl-D-galactosamine <=> Globoside + H2O (R04184, EC 3.2.1.52). Catalysed by hexosaminidase: Plano_2664.
N-Acetyl-D-galactosaminyl-(N-acetylneuraminyl)-D-galactosyl-D-glucosylceramide => GM3. N-Acetyl-D-galactosaminyl-(N-acetylneuraminyl)-D-galactosyl-D-glucosylceramide + H2O <=> GM3 + N-Acetyl-D-galactosamine (R04586, EC 3.2.1.52). Catalysed by hexosaminidase: Plano_2664.
GA2 => Lactosylceramide. GA2 + H2O <=> Lactosylceramide + N-Acetyl-D-galactosamine (R03492, EC 3.2.1.52). Catalysed by hexosaminidase: Plano_2664.

Name of this pathway: Sphingolipid metabolism - Planococcus sp. PAMC 21323
KEGG pathway pln00600
Class: Metabolism > Lipid metabolism
